One subsystem of C_beijerinckii_13821 (DriesClose/Validation-PaRMMoSaHN), a genome-scale metabolic model of an organism or community that the file does not name: 3 reactions and 3 genes.

- ATP + Sulfate ⇌ PPi + APS in the cytosol. ATP:sulfate adenylyltransferase (EC 2.7.7.4), encoded by EGBHEG_10455 and EGBHEG_10460.
- ATP + Selenate → PPi + H+ + Adenylylselenate in the cytosol. ATP:selenate adenylyltransferase (EC 2.7.7.4), encoded by EGBHEG_10455 and EGBHEG_10460.
- 6 H+ + Sulfite + 6 Reducedferredoxin → 3 H2O + H2S + 6 Oxidizedferredoxin in the cytosol. sulphite reductase (EC 1.8.7.1), encoded by EGBHEG_16630.

Subsystem: PWY1ZNC-1